One subsystem of AGORA2 Enterococcus faecium UC7251, a genome-scale metabolic model of Enterococcus faecium UC7251, version 2.01: 19 reactions and 23 genes.

reaction | equation | compartment | EC | gene rule | PMID
1,4-beta-D-Glucan glucohydrolase | cellobiose + H2O → 2 D-glucose | cytosol | 3.2.1.21 | WP_002319493.1 or L234_RS06160 or L234_RS05610 or L234_RS04210 or L234_RS10090 or L234_RS02535 | -
Dextrin 6-alpha-D-glucanohydrolase | 5 H2O + starch, structure 1 (1,6-{7[1,4-Glc], 4[1,4-Glc]}) ⇌ 1,4-alpha-D-glucan + 5 D-glucose | cytosol | - | E6A31_RS11965 [WP_002286026.1] | -
beta-glucosidase (methyl-alpha-D-glucoside) | H2O + alpha-Methyl-D-glucoside ⇌ D-glucose + methanol | cytosol | 3.2.1.21 | L234_RS06160 or WP_002319493.1 or L234_RS10090 or L234_RS02535 or L234_RS04210 or L234_RS05610 | -
beta-glucosidase | H2O + beta-Methylglucoside ⇌ D-glucose + methanol | cytosol | 3.2.1.21 | L234_RS10090 or L234_RS04210 or L234_RS02535 or L234_RS05610 or WP_002319493.1 or L234_RS06160 | -
Maltose phosphorylase | Maltose + phosphate ⇌ beta D-Glucose 1-phosphate + D-glucose | cytosol | 2.4.1.8 | (E6A31_RS01735 [WP_002286373.1] or L234_RS08980 or L234_RS05160) and (L234_RS05160 or L234_RS08980) | -
alpha,alpha-Trehalose:orthophosphate beta-D-glucosyltransferase | phosphate + Trehalose ⇌ beta D-Glucose 1-phosphate + D-glucose | cytosol | 2.4.1.64 | (L234_RS05160 or L234_RS08980 or E6A31_RS01735 [WP_002286373.1]) and (L234_RS08980 or L234_RS05160) | -
Sucrose:sucrose 1F-beta-D-fructosyltransferase | 2 Sucrose ⇌ 1F-beta-D-Fructosylsucrose + D-glucose | cytosol | - | WP_010725176.1 or L234_RS07175 | -
Maltodextrin glucosidase (dextrin) | Dextrin + 5 H2O → 6 D-glucose | cytosol | 3.2.1.20 | E6A31_RS06595 [WP_002303818.1] | -
3 phospho D glyceroyl phosphate alpha D glucose 1 phosphate 6 phosphotransferase | 3-Phospho-D-glyceroyl phosphate + D-Glucose 1-phosphate ⇌ 3-Phospho-D-glycerate + Alpha-D-Glucose 1,6-bisphosphate | cytosol | - | L234_RS12160 or WP_038811880.1 | -
Isomaltose 6-alpha-D-glucanohydrolase | H2O + Isomaltose, Brachiose → 2 D-glucose | cytosol | 3.2.1.10 | E6A31_RS06595 [WP_002303818.1] | -
maltose-6-phosphate hydrolase | H2O + Maltose 6-phosphate → D-Glucose 6-phosphate + D-glucose | cytosol | 3.2.1.122 | L234_RS02840 or WP_002303716.1 | -
Maltodextrin glucosidase (maltoheptaose) | H2O + maltoheptaose → D-glucose + Maltohexaose | cytosol | 3.2.1.1 | E6A31_RS06595 [WP_002303818.1] | -
Maltodextrin glucosidase (maltohexaose) | H2O + Maltohexaose → D-glucose + maltopentaose | cytosol | 3.2.1.1 | E6A31_RS06595 [WP_002303818.1] | -
Maltodextrin glucosidase (maltopentaose) | H2O + maltopentaose → D-glucose + Maltotetraose | cytosol | 3.2.1.1 | E6A31_RS06595 [WP_002303818.1] | -
Maltodextrin glucosidase (maltotetraose) | H2O + Maltotetraose → D-glucose + maltotriose | cytosol | 3.2.1.1 | E6A31_RS06595 [WP_002303818.1] | -
Maltodextrin Glucosidase (Maltotriose) | H2O + maltotriose → D-glucose + Maltose | cytosol | 3.2.1.20 | E6A31_RS06595 [WP_002303818.1] | -
Alpha-Glucosidase | H2O + Maltose → 2 D-glucose | cytosol | 3.2.1.20 | E6A31_RS06595 [WP_002303818.1] or L234_RS00070 or (L234_RS00430 or L234_RS04740 or E6A31_RS12080 [WP_002285985.1]) | -
maltose O-acetyltransferase | Acetyl-CoA + Maltose ⇌ Acetyl-maltose + CoA | cytosol | 2.3.1.79 | L234_RS07655 | -
trehalose-6-phosphate hydrolase | H2O + alpha,alpha-Trehalose 6-phosphate → D-Glucose 6-phosphate + D-glucose | cytosol | 3.2.1.93 | L234_RS08540 | -

Subsystem: Starch and sucrose metabolism